One subsystem of Serinicoccus-marinus (paromita98/RECONSTRUCTION-OF-GENOME-SCALE-METABOLIC-MODEL), a genome-scale metabolic model of Serinicoccus marinus: 21 reactions and 3 genes.

1. Ethanol:NAD+ oxidoreductase, EC 1.1.1.1
   NAD + Ethanol ⇌ H+ + NADH + Acetaldehyde  (cytosol)

2. Glycerol:NAD+ oxidoreductase, EC 1.1.1.21, 1.1.1.139
   NAD + Glycerol ⇌ H+ + NADH + D-Glyceraldehyde  (cytosol)
   Genes: NZ_CP043808_1_1669640_1670455 or NZ_CP043808_1_2818949_2818134

3. L-Leucine:2-oxoglutarate aminotransferase, EC 2.6.1.42
   2-Oxoglutarate + L-Leucine ⇌ L-Glutamate + 4MOP  (cytosol)
   Genes: NZ_CP043808_1_712920_713936

4. L-Valine:2-oxoglutarate aminotransferase, EC 2.6.1.42
   2-Oxoglutarate + L-Valine ⇌ L-Glutamate + 3-Methyl-2-oxobutanoate  (cytosol)
   Genes: NZ_CP043808_1_712920_713936

5. L-Isoleucine:2-oxoglutarate aminotransferase, EC 2.6.1.42
   2-Oxoglutarate + L-Isoleucine ⇌ L-Glutamate + 3MOP  (cytosol)
   Genes: NZ_CP043808_1_712920_713936

6. (3S)-3-Methyl-2-oxopentanoate carboxy-lyase, EC 4.1.1.72
   H+ + 3MOP → CO2 + 2-Methylbutanal  (cytosol)

7. Retinol:NAD+ oxidoreductase, EC 1.1.1.1
   NAD + Retinol ⇌ H+ + NADH + Retinal  (cytosol)

8. Propane-1,3-diol:NAD+ 1-oxidoreductase, EC 1.1.1.1
   H+ + NADH + Propanal ⇌ NAD + Optal  (cytosol)

9. Phenylethylalcohol:NAD+ oxidoreductase, EC 1.1.1.1
   NAD + 2-phenylethanol ⇌ H+ + NADH + alpha-Tolualdehyde  (cytosol)

10. 4-Hydroxyphenylethanol:NAD+ oxidoreductase, EC 1.1.1.1
   NAD + Tyrosol ⇌ H+ + NADH + 4-Hydroxyphenylacetaldehyde  (cytosol)

11. rxn03282, EC 1.1.1.1
   NAD + 5beta-Cholestane-3alpha,7alpha,26-triol ⇌ H+ + NADH + 3alpha,7alpha-Dihydroxy-5beta-cholestan-26-al  (cytosol)

12. 3,4-Dihydroxyphenylethyleneglycol:NAD+ oxidoreductase, EC 1.1.1.1
   NAD + 3,4-Dihydroxyphenylethyleneglycol ⇌ H+ + NADH + 3,4-Dihydroxymandelaldehyde  (cytosol)

13. 3-Methylbutanol:NAD(P) oxidoreductase, EC 1.1.1.1
   NAD + Isoamyl alcohol ⇌ H+ + NADH + 3-Methylbutanal  (cytosol)

14. 1-hydroxymethylnaphthalene:NAD+ oxidoreductase, EC 1.1.1.1
   NAD + 1-Naphthalenemethanol ⇌ H+ + NADH + 1-Naphthaldehyde  (cytosol)

15. (2-naphthyl)methanol:NAD+ oxidoreductase, EC 1.1.1.1
   NAD + (2-Naphthyl)methanol ⇌ H+ + NADH + 2-Naphthaldehyde  (cytosol)

16. Trichloroethanol:NAD+ oxidoreductase, EC 1.1.1.1
   H+ + NADH + Chloral hydrate → H2O + NAD + Trichloroethanol  (cytosol)

17. alcophosphamide:NAD+ oxidoreductase, EC 1.1.1.1
   H+ + NADH + Aldophosphamide ⇌ NAD + Alcophosphamide  (cytosol)

18. 2-phenyl-1,3-propanediol monocarbamate:NAD+ oxidoreductase, EC 1.1.1.1
   NAD + 2-Phenyl-1,3-propanediol monocarbamate ⇌ H+ + NADH + 3-Carbamoyl-2-phenylpropionaldehyde  (cytosol)

19. 4-hydroxy-5-phenyltetrahydro-1,3-oxazin-2-one:NAD+ oxidoreductase, EC 1.1.1.1
   NAD + 4-Hydroxy-5-phenyltetrahydro-1,3-oxazin-2-one ⇌ H+ + NADH + 5-Phenyl-1,3-oxazinane-2,4-dione  (cytosol)

20. trans-3-Chloro-2-propene-1-ol:NAD+ oxidoreductase, EC 1.1.1.1
   NAD + trans-3-Chloro-2-propene-1-ol ⇌ H+ + NADH + 3-Chloroallyl aldehyde  (cytosol)

21. cis-3-Chloro-2-propene-1-ol:NAD+ oxidoreductase, EC 1.1.1.1
   NAD + cis-3-Chloro-2-propene-1-ol ⇌ H+ + NADH + cis-3-Chloroallyl aldehyde  (cytosol)

Genes: NZ_CP043808_1_1669640_1670455, NZ_CP043808_1_2818949_2818134, NZ_CP043808_1_712920_713936

Subsystem: L-leucine degradation III